Escherichia coli str. K-12 substr. MG1655 (brsynth/rpExtractSink): seed:Methylglyoxal Metabolism/Methylglyoxal to Lactate
Organism: Escherichia coli K-12
4 reactions and 4 genes.
The model file names no subsystems; reactions are grouped by the subsystem or pathway that their identifiers have in BiGG, VMH, KEGG or MetaCyc, so a group may be only a fragment of its pathway.

1. R9B1FDC10, EC 4.2.3.3
   dihydroxyacetone phosphate -> 2-oxopropanal + phosphate  (cytoplasm)
   Genes: MGSA_ECOLI
   Rhea 17937, 17938; KEGG R01016; MetaNetX MNXR101551

2. RF191F672, EC 4.4.1.5
   2-oxopropanal + glutathione -> (R)-S-lactoylglutathione  (cytoplasm)
   Genes: LGUL_ECOLI
   Rhea 19069, 19070; KEGG R02530; MetaNetX MNXR100355

3. R52301C37, EC 3.1.2.6
   (R)-S-lactoylglutathione + H2O -> H(+) + (R)-lactate + glutathione  (cytoplasm)
   Genes: GLO2_ECOLI
   Rhea 25245, 25246; KEGG R01736; MetaNetX MNXR100353

4. RFF94E201, EC 1.2.1.22
   H2O + (S)-lactaldehyde + NAD(+) -> 2 H(+) + NADH + (S)-lactate  (cytoplasm)
   Genes: ALDA_ECOLI
   Rhea 14277, 14278; KEGG R01446; MetaNetX MNXR101018

Genes: GLO2_ECOLI, MGSA_ECOLI, LGUL_ECOLI, ALDA_ECOLI